367737.6 (emmamglass/PATHGENN): Nitrotoluene degradation
Organism: Aliarcobacter butzleri RM4018
3 reactions and 1 gene.
The model file names no subsystems; reactions are grouped by the subsystem or pathway that their identifiers have in BiGG, VMH, KEGG or MetaCyc, so a group may be only a fragment of its pathway.
Gene identifiers with a prefix, such as mrs:Murru_2698, appear to be sequence matches in KEGG and can belong to other species.

reaction | equation | compartment | EC | gene rule | PMID
rxn07804 | Trinitrotoluene + 2 NADPH + 2 H+ <=> 4-Hydroxylamino-2,6-dinitrotoluene + H2O + 2 NADP | cytosol | 1.-.-.- | mrs:Murru_2698 | -
rxn07807 | 2 NADH + 2 H+ + Trinitrotoluene <=> H2O + 2 NAD + 4-Hydroxylamino-2,6-dinitrotoluene | cytosol | 1.-.-.- | mrs:Murru_2698 | -
rxn07832 | 2 NADH + 2 H+ + Trinitrotoluene <=> 2-Hydroxylamino-4,6-dinitrotoluene + H2O + 2 NAD | cytosol | 1.-.-.- | mrs:Murru_2698 | -